Pathway: Metabolic pathways - Thalassotalea nanhaiensis (part 2 of 6)
KEGG pathway tnn01100
Organism: Thalassotalea nanhaiensis (Prokaryotes > Bacteria > other Gammaproteobacteria > Thalassotalea)
Genes are placed on KEGG's reference pathway by orthology. The organism may not use every step.
Only part of this genome's gene assignments is listed here.

Methylcitrate cycle (module M00982, complete in this genome)
(1) Oxaloacetate + Propanoyl-CoA <=> 2-Methylcitrate. 2-Methylcitrate + CoA <=> Propanoyl-CoA + Oxaloacetate + H2O (R00931, EC 2.3.3.5). Catalysed by 2-methylcitrate synthase: prpC (RI845_07845).
(2) 2-Methylcitrate <=> 2-Methyl-trans-aconitate. 2-Methylcitrate <=> 2-Methyl-trans-aconitate + H2O (R11263, EC 4.2.1.117). Catalysed by 2-methylcitrate dehydratase (2-methyl-trans-aconitate forming): acnD (RI845_07850).
(3) 2-Methyl-trans-aconitate <=> (Z)-But-2-ene-1,2,3-tricarboxylate (R11264, EC 5.3.3.-). Catalysed by 2-methylaconitate isomerase: prpF (RI845_07855).
(4) (Z)-But-2-ene-1,2,3-tricarboxylate <=> (2S,3R)-3-Hydroxybutane-1,2,3-tricarboxylate. (2S,3R)-3-Hydroxybutane-1,2,3-tricarboxylate <=> (Z)-But-2-ene-1,2,3-tricarboxylate + H2O (R04425, EC 4.2.1.99). Catalysed by aconitate hydratase 2 / 2-methylisocitrate dehydratase: acnB (RI845_16100).
(5) (2S,3R)-3-Hydroxybutane-1,2,3-tricarboxylate <=> Succinate. (2S,3R)-3-Hydroxybutane-1,2,3-tricarboxylate <=> Pyruvate + Succinate (R00409, EC 4.1.3.30). Catalysed by methylisocitrate lyase: prpB (RI845_07840).
(6) Succinate <=> Fumarate. Quinone + Succinate <=> Hydroquinone + Fumarate (R02164, EC 1.3.5.1). Catalysed by succinate dehydrogenase flavoprotein subunit: sdhA (RI845_08440); succinate dehydrogenase cytochrome b subunit: sdhC (RI845_08430); succinate dehydrogenase membrane anchor subunit: sdhD (RI845_08435).
(7) Fumarate <=> (S)-Malate. Reaction R01082.
(8) (S)-Malate <=> Oxaloacetate. (S)-Malate + NAD+ <=> Oxaloacetate + NADH + H+ (R00342, EC 1.1.1.37). Catalysed by malate dehydrogenase: mdh (RI845_03950).

Gluconeogenesis, oxaloacetate => fructose-6P (module M00003, complete in this genome)
(1) Oxaloacetate <=> Phosphoenolpyruvate. ATP + Oxaloacetate <=> ADP + Phosphoenolpyruvate + CO2 (R00341, EC 4.1.1.49). Catalysed by phosphoenolpyruvate carboxykinase (ATP): pckA (RI845_18105).
(2) Phosphoenolpyruvate <=> 2-Phospho-D-glycerate. 2-Phospho-D-glycerate <=> Phosphoenolpyruvate + H2O (R00658, EC 4.2.1.11). Catalysed by enolase 1/2/3: eno (RI845_04565).
(3) 2-Phospho-D-glycerate <=> 3-Phospho-D-glycerate (R01518, EC 5.4.2.12). Catalysed by 2,3-bisphosphoglycerate-independent phosphoglycerate mutase: gpmI (RI845_18200).
(4) 3-Phospho-D-glycerate <=> 3-Phospho-D-glyceroyl phosphate. Reaction R01512.
(5) 3-Phospho-D-glyceroyl phosphate <=> D-Glyceraldehyde 3-phosphate. Reaction R01061 or R01063.
(6) D-Glyceraldehyde 3-phosphate <=> Glycerone phosphate (R01015, EC 5.3.1.1). Catalysed by triosephosphate isomerase (TIM): tpiA (RI845_07330).
(7) Glycerone phosphate + D-Glyceraldehyde 3-phosphate <=> D-Fructose 1,6-bisphosphate. D-Fructose 1,6-bisphosphate <=> Glycerone phosphate + D-Glyceraldehyde 3-phosphate (R01068, EC 4.1.2.13). Catalysed by fructose-bisphosphate aldolase, class II: fba (RI845_06065).
(8) D-Fructose 1,6-bisphosphate <=> D-Fructose 6-phosphate. D-Fructose 1,6-bisphosphate + H2O <=> D-Fructose 6-phosphate + Orthophosphate (R00762, EC 3.1.3.11). Catalysed by fructose-1,6-bisphosphatase I: RI845_03670.

Ubiquinone biosynthesis, prokaryotes, chorismate (+ polyprenyl-PP) => ubiquinol (module M00117, complete in this genome)
(1) Chorismate <=> 4-Hydroxybenzoate. Reaction R01302.
(2) 4-Hydroxybenzoate + all-trans-Polyprenyl diphosphate <=> 4-Hydroxy-3-polyprenylbenzoate. all-trans-Polyprenyl diphosphate + 4-Hydroxybenzoate <=> 4-Hydroxy-3-polyprenylbenzoate + Diphosphate (R05000, EC 2.5.1.39). Catalysed by 4-hydroxybenzoate polyprenyltransferase: ubiA (RI845_01980).
(3) 4-Hydroxy-3-polyprenylbenzoate <=> 2-Polyprenylphenol. 2-Polyprenylphenol + CO2 <=> 4-Hydroxy-3-polyprenylbenzoate (R04985, EC 4.1.1.98). Catalysed by 4-hydroxy-3-polyprenylbenzoate decarboxylase: ubiD (RI845_17725).
(4) 2-Polyprenylphenol <=> 2-Polyprenyl-6-hydroxyphenol. Reaction R08768.
(5) 2-Polyprenyl-6-hydroxyphenol <=> 2-Polyprenyl-6-methoxyphenol. 2-Polyprenyl-6-hydroxyphenol + S-Adenosyl-L-methionine <=> 2-Polyprenyl-6-methoxyphenol + S-Adenosyl-L-homocysteine (R08769, EC 2.1.1.222). Catalysed by 2-polyprenyl-6-hydroxyphenyl methylase / 3-demethylubiquinone-9 3-methyltransferase: ubiG (RI845_07655).
(6) 2-Polyprenyl-6-methoxyphenol <=> 2-Methoxy-6-all-trans-polyprenyl-1,4-benzoquinol. 2-Polyprenyl-6-methoxyphenol + Oxygen <=> 2-Methoxy-6-all-trans-polyprenyl-1,4-benzoquinol + H2O (R12658, EC 1.14.13.-). Catalysed by 2-octaprenyl-6-methoxyphenol hydroxylase: ubiH (RI845_14560).
(7) 2-Methoxy-6-all-trans-polyprenyl-1,4-benzoquinol <=> 5-Methoxy-2-methyl-3-(all-trans-polyprenyl)benzene-1,4-diol. S-Adenosyl-L-methionine + 2-Methoxy-6-all-trans-polyprenyl-1,4-benzoquinol <=> S-Adenosyl-L-homocysteine + 5-Methoxy-2-methyl-3-(all-trans-polyprenyl)benzene-1,4-diol (R09737, EC 2.1.1.201). Catalysed by demethylmenaquinone methyltransferase / 2-methoxy-6-polyprenyl-1,4-benzoquinol methylase: ubiE (RI845_17625).
(8) 5-Methoxy-2-methyl-3-(all-trans-polyprenyl)benzene-1,4-diol <=> 3-Demethylubiquinol. Reaction R12067.
(9) 3-Demethylubiquinol <=> Ubiquinol. S-Adenosyl-L-methionine + 3-Demethylubiquinol <=> S-Adenosyl-L-homocysteine + Ubiquinol (R12657, EC 2.1.1.64). Catalysed by 2-polyprenyl-6-hydroxyphenyl methylase / 3-demethylubiquinone-9 3-methyltransferase: ubiG.

Pyridoxal phosphate biosynthesis, erythrose-4P => pyridoxal-P (module M00124, complete in this genome)
(1) D-Erythrose 4-phosphate <=> 4-Phospho-D-erythronate. D-Erythrose 4-phosphate + NAD+ + H2O <=> 4-Phospho-D-erythronate + NADH + H+ (R01825, EC 1.2.1.72). Catalysed by D-erythrose 4-phosphate dehydrogenase: epd (RI845_06075).
(2) 4-Phospho-D-erythronate <=> 2-Oxo-3-hydroxy-4-phosphobutanoate. Reaction R04210.
(3) 2-Oxo-3-hydroxy-4-phosphobutanoate <=> O-Phospho-4-hydroxy-L-threonine. O-Phospho-4-hydroxy-L-threonine + 2-Oxoglutarate <=> 2-Oxo-3-hydroxy-4-phosphobutanoate + L-Glutamate (R05085, EC 2.6.1.52). Catalysed by phosphoserine aminotransferase: serC (RI845_07670).
(4) O-Phospho-4-hydroxy-L-threonine <=> 2-Amino-3-oxo-4-phosphonooxybutyrate. O-Phospho-4-hydroxy-L-threonine + NAD+ <=> 2-Amino-3-oxo-4-phosphonooxybutyrate + NADH + H+ (R05681, EC 1.1.1.262). Catalysed by 4-hydroxythreonine-4-phosphate dehydrogenase: pdxA (RI845_03980).
(5) 2-Amino-3-oxo-4-phosphonooxybutyrate <=> 3-Amino-2-oxopropyl phosphate. 2-Amino-3-oxo-4-phosphonooxybutyrate <=> 3-Amino-2-oxopropyl phosphate + CO2 (R07406, EC 1.1.1.262). Catalysed by 4-hydroxythreonine-4-phosphate dehydrogenase: pdxA.
(6) 3-Amino-2-oxopropyl phosphate <=> Pyridoxine phosphate. 3-Amino-2-oxopropyl phosphate + 1-Deoxy-D-xylulose 5-phosphate <=> Pyridoxine phosphate + Orthophosphate + 2 H2O (R05838, EC 2.6.99.2). Catalysed by pyridoxine 5-phosphate synthase: pdxJ (RI845_04515).
(7) Pyridoxine phosphate <=> Pyridoxal phosphate. Pyridoxine phosphate + Oxygen <=> Hydrogen peroxide + Pyridoxal phosphate (R00278, EC 1.4.3.5). Catalysed by pyridoxamine 5'-phosphate oxidase: pdxH (RI845_05950).

UDP-MurNAc biosynthesis, Fru-6P => UDP-MurNAc (module M00995, complete in this genome)
(1) D-Fructose 6-phosphate <=> D-Glucosamine 6-phosphate. Reaction R00768.
(2) D-Glucosamine 6-phosphate <=> alpha-D-Glucosamine 1-phosphate. alpha-D-Glucosamine 1-phosphate <=> D-Glucosamine 6-phosphate (R02060, EC 5.4.2.10). Catalysed by phosphoglucosamine mutase: glmM (RI845_07325).
(3) alpha-D-Glucosamine 1-phosphate <=> N-Acetyl-alpha-D-glucosamine 1-phosphate. Acetyl-CoA + alpha-D-Glucosamine 1-phosphate <=> CoA + N-Acetyl-alpha-D-glucosamine 1-phosphate (R05332, EC 2.3.1.157). Catalysed by bifunctional UDP-N-acetylglucosamine pyrophosphorylase / glucosamine-1-phosphate N-acetyltransferase: glmU (RI845_00215).
(4) N-Acetyl-alpha-D-glucosamine 1-phosphate <=> UDP-N-acetyl-alpha-D-glucosamine. UTP + N-Acetyl-alpha-D-glucosamine 1-phosphate <=> Diphosphate + UDP-N-acetyl-alpha-D-glucosamine (R00416, EC 2.7.7.23). Catalysed by bifunctional UDP-N-acetylglucosamine pyrophosphorylase / glucosamine-1-phosphate N-acetyltransferase: glmU.
(5) UDP-N-acetyl-alpha-D-glucosamine <=> UDP-N-acetyl-3-(1-carboxyvinyl)-D-glucosamine. Phosphoenolpyruvate + UDP-N-acetyl-alpha-D-glucosamine <=> UDP-N-acetyl-3-(1-carboxyvinyl)-D-glucosamine + Orthophosphate (R00660, EC 2.5.1.7). Catalysed by UDP-N-acetylglucosamine 1-carboxyvinyltransferase: murA (RI845_16425).
(6) UDP-N-acetyl-3-(1-carboxyvinyl)-D-glucosamine <=> UDP-N-acetylmuramate. UDP-N-acetylmuramate + NAD+ <=> UDP-N-acetyl-3-(1-carboxyvinyl)-D-glucosamine + NADH + H+ (R03191, EC 1.3.1.98). Catalysed by UDP-N-acetylmuramate dehydrogenase: murB (RI845_02260). Alternatively: UDP-N-acetylmuramate + NADP+ <=> UDP-N-acetyl-3-(1-carboxyvinyl)-D-glucosamine + NADPH + H+ (R03192, EC 1.3.1.98). Catalysed by UDP-N-acetylmuramate dehydrogenase: murB.

Riboflavin biosynthesis, plants and bacteria, GTP => riboflavin/FMN/FAD (module M00125, complete in this genome)
(1) GTP <=> 2,5-Diamino-6-(5-phospho-D-ribosylamino)pyrimidin-4(3H)-one. GTP + 4 H2O <=> Formate + 2,5-Diamino-6-(5-phospho-D-ribosylamino)pyrimidin-4(3H)-one + 2 Orthophosphate (R00425, EC 3.5.4.25). Catalysed by GTP cyclohydrolase II: ribA (RI845_10895); 3,4-dihydroxy 2-butanone 4-phosphate synthase / GTP cyclohydrolase II: ribBA (RI845_04830).
(2) 2,5-Diamino-6-(5-phospho-D-ribosylamino)pyrimidin-4(3H)-one <=> 5-Amino-6-(5'-phosphoribosylamino)uracil. 2,5-Diamino-6-(5-phospho-D-ribosylamino)pyrimidin-4(3H)-one + H2O <=> 5-Amino-6-(5'-phosphoribosylamino)uracil + Ammonia (R03459, EC 3.5.4.26). Catalysed by diaminohydroxyphosphoribosylaminopyrimidine deaminase / 5-amino-6-(5-phosphoribosylamino)uracil reductase: ribD (RI845_04820).
(3) 5-Amino-6-(5'-phosphoribosylamino)uracil <=> 5-Amino-6-(5'-phospho-D-ribitylamino)uracil. 5-Amino-6-(5'-phospho-D-ribitylamino)uracil + NADP+ <=> 5-Amino-6-(5'-phosphoribosylamino)uracil + NADPH + H+ (R03458, EC 1.1.1.193). Catalysed by diaminohydroxyphosphoribosylaminopyrimidine deaminase / 5-amino-6-(5-phosphoribosylamino)uracil reductase: ribD.
(4) 5-Amino-6-(5'-phospho-D-ribitylamino)uracil <=> 5-Amino-6-(1-D-ribitylamino)uracil. Reaction R07280.
(5) New starting compound: D-Ribulose 5-phosphate <=> L-3,4-Dihydroxybutan-2-one 4-phosphate. D-Ribulose 5-phosphate <=> L-3,4-Dihydroxybutan-2-one 4-phosphate + Formate (R07281, EC 4.1.99.12). Catalysed by 3,4-dihydroxy 2-butanone 4-phosphate synthase / GTP cyclohydrolase II: ribBA.
(6) 5-Amino-6-(1-D-ribitylamino)uracil + L-3,4-Dihydroxybutan-2-one 4-phosphate <=> 6,7-Dimethyl-8-(D-ribityl)lumazine. 5-Amino-6-(1-D-ribitylamino)uracil + L-3,4-Dihydroxybutan-2-one 4-phosphate <=> 6,7-Dimethyl-8-(D-ribityl)lumazine + 2 H2O + Orthophosphate (R04457, EC 2.5.1.78). Catalysed by 6,7-dimethyl-8-ribityllumazine synthase: ribE (RI845_05185).
(7) 6,7-Dimethyl-8-(D-ribityl)lumazine <=> Riboflavin. Reaction R00066.
(8) Riboflavin <=> FMN. Reaction R00549.
(9) FMN <=> FAD. Reaction R00161.

Guanine ribonucleotide biosynthesis, IMP => GDP,GTP (module M00050, complete in this genome)
(1) IMP <=> Xanthosine 5'-phosphate. IMP + NAD+ + H2O <=> Xanthosine 5'-phosphate + NADH + H+ (R01130, EC 1.1.1.205). Catalysed by IMP dehydrogenase: guaB (RI845_04135).
(2) Xanthosine 5'-phosphate <=> GMP. ATP + Xanthosine 5'-phosphate + Ammonia <=> AMP + Diphosphate + GMP (R01230, EC 6.3.5.2). Catalysed by GMP synthase (glutamine-hydrolysing): guaA (RI845_04140). Alternatively: ATP + Xanthosine 5'-phosphate + L-Glutamine + H2O <=> AMP + Diphosphate + GMP + L-Glutamate (R01231, EC 6.3.5.2). Catalysed by GMP synthase (glutamine-hydrolysing): guaA.
(3) GMP <=> GDP. ATP + GMP <=> ADP + GDP (R00332, EC 2.7.4.8). Catalysed by guanylate kinase: gmk (RI845_17595).
(4) GDP <=> GTP. ATP + GDP <=> ADP + GTP (R00330, EC 2.7.4.6). Catalysed by nucleoside-diphosphate kinase: ndk.

Leucine degradation, leucine => acetoacetate + acetyl-CoA (module M00036, complete in this genome)
(1) L-Leucine <=> 4-Methyl-2-oxopentanoate. L-Leucine + 2-Oxoglutarate <=> 4-Methyl-2-oxopentanoate + L-Glutamate (R01090, EC 2.6.1.42). Catalysed by branched-chain amino acid aminotransferase: RI845_17585.
(2) 4-Methyl-2-oxopentanoate + Enzyme N6-(lipoyl)lysine => [Dihydrolipoyllysine-residue (2-methylpropanoyl)transferase] S-(3-methylbutanoyl)dihydrolipoyllysine. 4-Methyl-2-oxopentanoate + Thiamin diphosphate <=> 3-Methyl-1-hydroxybutyl-ThPP + CO2 (R07601, EC 1.2.4.4). Catalysed by 2-oxoisovalerate dehydrogenase E1 component subunit beta: RI845_08575; 2-oxoisovalerate dehydrogenase E1 component: RI845_14655. Then: 3-Methyl-1-hydroxybutyl-ThPP + Enzyme N6-(lipoyl)lysine <=> [Dihydrolipoyllysine-residue (2-methylpropanoyl)transferase] S-(3-methylbutanoyl)dihydrolipoyllysine + Thiamin diphosphate (R07602, EC 1.2.4.4). Catalysed by 2-oxoisovalerate dehydrogenase E1 component subunit beta: RI845_08575; 2-oxoisovalerate dehydrogenase E1 component: RI845_14655.
(3) [Dihydrolipoyllysine-residue (2-methylpropanoyl)transferase] S-(3-methylbutanoyl)dihydrolipoyllysine <=> 3-Methylbutanoyl-CoA + Enzyme N6-(dihydrolipoyl)lysine. Reaction R04097.
(4) Enzyme N6-(dihydrolipoyl)lysine <=> Enzyme N6-(lipoyl)lysine. Enzyme N6-(dihydrolipoyl)lysine + NAD+ <=> Enzyme N6-(lipoyl)lysine + NADH + H+ (R07618, EC 1.8.1.4). Catalysed by dihydrolipoyl dehydrogenase: lpdA (RI845_16135).
(5) From the product of step 3: 3-Methylbutanoyl-CoA <=> 3-Methylcrotonyl-CoA. Reaction R04095.
(6) 3-Methylcrotonyl-CoA <=> 3-Methylglutaconyl-CoA. Reaction R04138.
(7) 3-Methylglutaconyl-CoA <=> (S)-3-Hydroxy-3-methylglutaryl-CoA. Reaction R02085.
(8) (S)-3-Hydroxy-3-methylglutaryl-CoA <=> Acetoacetate. (S)-3-Hydroxy-3-methylglutaryl-CoA <=> Acetyl-CoA + Acetoacetate (R01360, EC 4.1.3.4). Catalysed by hydroxymethylglutaryl-CoA lyase: RI845_06965.

NAD biosynthesis, aspartate => quinolinate => NAD (module M00115, complete in this genome)
(1) L-Aspartate <=> Iminoaspartate. L-Aspartate + Oxygen <=> Iminoaspartate + Hydrogen peroxide (R00481, EC 1.4.3.16). Catalysed by L-aspartate oxidase: nadB (RI845_04465).
(2) Iminoaspartate <=> Quinolinate. Quinolinate + 2 H2O + Orthophosphate <=> Iminoaspartate + Glycerone phosphate (R04292, EC 2.5.1.72). Catalysed by quinolinate synthase: nadA (RI845_06620).
(3) Quinolinate <=> Nicotinate D-ribonucleotide. Nicotinate D-ribonucleotide + Diphosphate + CO2 <=> Quinolinate + 5-Phospho-alpha-D-ribose 1-diphosphate (R03348, EC 2.4.2.19). Catalysed by nicotinate-nucleotide pyrophosphorylase (carboxylating): nadC (RI845_16170).
(4) Nicotinate D-ribonucleotide <=> Deamino-NAD+. ATP + Nicotinate D-ribonucleotide <=> Diphosphate + Deamino-NAD+ (R03005, EC 2.7.7.18). Catalysed by nicotinate-nucleotide adenylyltransferase: nadD (RI845_05445).
(5) Deamino-NAD+ <=> NAD+. ATP + Deamino-NAD+ + Ammonia <=> AMP + Diphosphate + NAD+ (R00189, EC 6.3.1.5). Catalysed by NAD+ synthase: nadE (RI845_13990).

Pyrimidine deoxyribonucleotide biosynthesis, UDP => dTTP (module M00938, complete in this genome)
(1) UDP <=> dUDP. Reaction R02018 (nrdA, nrdB), as in step 7 of module M00053.
(2) dUDP <=> dUTP. Reaction R02331 (ndk), as in step 8 of module M00053.
(3) dUTP <=> dUMP. dUTP + H2O <=> dUMP + Diphosphate (R02100, EC 3.6.1.23). Catalysed by dUTP diphosphatase: dut (RI845_02140).
(4) dUMP <=> dTMP. Reaction R02101 or R06613.
(5) dTMP <=> dTDP. ATP + dTMP <=> ADP + dTDP (R02094, EC 2.7.4.9). Catalysed by dTMP kinase: tmk (RI845_07795).
(6) dTDP <=> dTTP. ATP + dTDP <=> ADP + dTTP (R02093, EC 2.7.4.6). Catalysed by nucleoside-diphosphate kinase: ndk.

Ornithine biosynthesis, glutamate => ornithine (module M00028, complete in this genome)
(1) L-Glutamate <=> N-Acetyl-L-glutamate. Acetyl-CoA + L-Glutamate <=> CoA + N-Acetyl-L-glutamate (R00259, EC 2.3.1.1). Catalysed by argininosuccinate lyase / amino-acid N-acetyltransferase: argH (RI845_01405).
(2) N-Acetyl-L-glutamate <=> N-Acetyl-L-glutamate 5-phosphate. ATP + N-Acetyl-L-glutamate <=> ADP + N-Acetyl-L-glutamate 5-phosphate (R02649, EC 2.7.2.8). Catalysed by acetylglutamate kinase: argB (RI845_01390).
(3) N-Acetyl-L-glutamate 5-phosphate <=> N-Acetyl-L-glutamate 5-semialdehyde. N-Acetyl-L-glutamate 5-semialdehyde + Orthophosphate + NADP+ <=> N-Acetyl-L-glutamate 5-phosphate + NADPH + H+ (R03443, EC 1.2.1.38). Catalysed by N-acetyl-gamma-glutamyl-phosphate reductase: argC (RI845_01385).
(4) N-Acetyl-L-glutamate 5-semialdehyde <=> N-Acetylornithine. Reaction R02283.
(5) N-Acetylornithine <=> L-Ornithine. N-Acetylornithine + H2O <=> Acetate + L-Ornithine (R00669, EC 3.5.1.16). Catalysed by acetylornithine deacetylase: argE (RI845_01380).

Citrate cycle, first carbon oxidation, oxaloacetate => 2-oxoglutarate (module M00010, complete in this genome)
(1) Oxaloacetate + Acetyl-CoA <=> Citrate. Citrate + CoA <=> Acetyl-CoA + H2O + Oxaloacetate (R00351, EC 2.3.3.5). Catalysed by 2-methylcitrate synthase: prpC.
(2) Citrate <=> Isocitrate. Citrate <=> cis-Aconitate + H2O (R01325, EC 4.2.1.3). Catalysed by aconitate hydratase 2 / 2-methylisocitrate dehydratase: acnB. Then: Isocitrate <=> cis-Aconitate + H2O (R01900, EC 4.2.1.3). Catalysed by aconitate hydratase 2 / 2-methylisocitrate dehydratase: acnB. Alternatively: Citrate <=> Isocitrate (R01324, EC 4.2.1.3). Catalysed by aconitate hydratase 2 / 2-methylisocitrate dehydratase: acnB.
(3) Isocitrate <=> 2-Oxoglutarate. Reaction R01899 then R00268 or R00267 or R00709.

Coenzyme A biosynthesis, pantothenate => CoA (module M00120, complete in this genome)
(1) Pantothenate <=> D-4'-Phosphopantothenate. Reaction R03018.
(2) D-4'-Phosphopantothenate <=> (R)-4'-Phosphopantothenoyl-L-cysteine. CTP + D-4'-Phosphopantothenate + L-Cysteine <=> CMP + Diphosphate + (R)-4'-Phosphopantothenoyl-L-cysteine (R04231, EC 6.3.2.5). Catalysed by phosphopantothenoylcysteine decarboxylase / phosphopantothenate---cysteine ligase: coaBC (RI845_02135).
(3) (R)-4'-Phosphopantothenoyl-L-cysteine <=> Pantetheine 4'-phosphate. (R)-4'-Phosphopantothenoyl-L-cysteine <=> Pantetheine 4'-phosphate + CO2 (R03269, EC 4.1.1.36). Catalysed by phosphopantothenoylcysteine decarboxylase / phosphopantothenate---cysteine ligase: coaBC.
(4) Pantetheine 4'-phosphate <=> Dephospho-CoA. ATP + Pantetheine 4'-phosphate <=> Diphosphate + Dephospho-CoA (R03035, EC 2.7.7.3). Catalysed by pantetheine-phosphate adenylyltransferase: coaD (RI845_02050).
(5) Dephospho-CoA <=> CoA. ATP + Dephospho-CoA <=> ADP + CoA (R00130, EC 2.7.1.24). Catalysed by dephospho-CoA kinase: coaE (RI845_16195).

Leucine biosynthesis, 2-oxoisovalerate => 2-oxoisocaproate (module M00432, complete in this genome)
(1) 3-Methyl-2-oxobutanoic acid + Acetyl-CoA <=> alpha-Isopropylmalate. alpha-Isopropylmalate + CoA <=> Acetyl-CoA + 3-Methyl-2-oxobutanoic acid + H2O (R01213, EC 2.3.3.13). Catalysed by 2-isopropylmalate synthase: leuA (RI845_15500).
(2) alpha-Isopropylmalate => (2R,3S)-3-Isopropylmalate. alpha-Isopropylmalate <=> 2-Isopropylmaleate + H2O (R03968, EC 4.2.1.33). Catalysed by 3-isopropylmalate/(R)-2-methylmalate dehydratase large subunit: leuC (RI845_15510); 3-isopropylmalate/(R)-2-methylmalate dehydratase small subunit: leuD (RI845_15515). Then: (2R,3S)-3-Isopropylmalate <=> 2-Isopropylmaleate + H2O (R04001, EC 4.2.1.33). Catalysed by 3-isopropylmalate/(R)-2-methylmalate dehydratase large subunit: leuC; 3-isopropylmalate/(R)-2-methylmalate dehydratase small subunit: leuD.
(3) (2R,3S)-3-Isopropylmalate <=> 4-Methyl-2-oxopentanoate. (2R,3S)-3-Isopropylmalate + NAD+ <=> (2S)-2-Isopropyl-3-oxosuccinate + NADH + H+ (R04426, EC 1.1.1.85). Catalysed by 3-isopropylmalate dehydrogenase: leuB (RI845_15505). Then: 4-Methyl-2-oxopentanoate + CO2 <=> (2S)-2-Isopropyl-3-oxosuccinate (R01652). Non-enzymatic.

Lipoic acid biosynthesis, plants and bacteria, octanoyl-ACP => dihydrolipoyl-E2/H (module M00881, complete in this genome)
(1) Octanoyl-[acp] <=> [Lipoyl-carrier protein E2]-N6-octanoyl-L-lysine. Octanoyl-[acp] + Lipoyl-carrier protein E2 <=> [Lipoyl-carrier protein E2]-N6-octanoyl-L-lysine + Acyl-carrier protein (R12427, EC 2.3.1.181). Catalysed by lipoyl(octanoyl) transferase: lipB (RI845_05400).
(2) [Lipoyl-carrier protein E2]-N6-octanoyl-L-lysine <=> Enzyme N6-(dihydrolipoyl)lysine. [Lipoyl-carrier protein E2]-N6-octanoyl-L-lysine + [Fe-S] cluster scaffold protein carrying a [4Fe-4S]2+ cluster + 2 S-Adenosyl-L-methionine + 2 Reduced [2Fe-2S] ferredoxin + 8 H+ <=> Enzyme N6-(dihydrolipoyl)lysine + [Fe-S] cluster scaffold protein + 2 Hydrogen sulfide + 4 Fe2+ + 2 L-Methionine + 2 5'-Deoxyadenosine + 2 Oxidized [2Fe-2S] ferredoxin (R12423, EC 2.8.1.8). Catalysed by lipoyl synthase: lipA (RI845_05395).
(3) From the substrate of step 1: Octanoyl-[acp] <=> [Glycine cleavage system H]-N6-octanoyl-L-lysine. Octanoyl-[acp] + Glycine cleavage system H <=> [Glycine cleavage system H]-N6-octanoyl-L-lysine + Acyl-carrier protein (R12428, EC 2.3.1.181). Catalysed by lipoyl(octanoyl) transferase: lipB.
(4) [Glycine cleavage system H]-N6-octanoyl-L-lysine <=> Dihydrolipoylprotein. [Glycine cleavage system H]-N6-octanoyl-L-lysine + [Fe-S] cluster scaffold protein carrying a [4Fe-4S]2+ cluster + 2 S-Adenosyl-L-methionine + 2 Reduced [2Fe-2S] ferredoxin + 8 H+ <=> Dihydrolipoylprotein + [Fe-S] cluster scaffold protein + 2 Hydrogen sulfide + 4 Fe2+ + 2 L-Methionine + 2 5'-Deoxyadenosine + 2 Oxidized [2Fe-2S] ferredoxin (R12424, EC 2.8.1.8). Catalysed by lipoyl synthase: lipA.

Serine biosynthesis, glycerate-3P => serine (module M00020, complete in this genome)
(1) 3-Phospho-D-glycerate <=> 3-Phosphonooxypyruvate. 3-Phospho-D-glycerate + NAD+ <=> 3-Phosphonooxypyruvate + NADH + H+ (R01513, EC 1.1.1.95). Catalysed by D-3-phosphoglycerate dehydrogenase / 2-oxoglutarate reductase: serA (RI845_14590).
(2) 3-Phosphonooxypyruvate <=> O-Phospho-L-serine. O-Phospho-L-serine + 2-Oxoglutarate <=> 3-Phosphonooxypyruvate + L-Glutamate (R04173, EC 2.6.1.52). Catalysed by phosphoserine aminotransferase: serC.
(3) O-Phospho-L-serine <=> L-Serine. O-Phospho-L-serine + H2O <=> L-Serine + Orthophosphate (R00582, EC 3.1.3.3). Catalysed by phosphoserine phosphatase: serB (RI845_13775).

Adenine ribonucleotide biosynthesis, IMP => ADP,ATP (module M00049, complete in this genome)
(1) IMP <=> N6-(1,2-Dicarboxyethyl)-AMP. Reaction R01135.
(2) N6-(1,2-Dicarboxyethyl)-AMP <=> AMP. N6-(1,2-Dicarboxyethyl)-AMP <=> Fumarate + AMP (R01083, EC 4.3.2.2). Catalysed by adenylosuccinate lyase: purB.
(3) AMP <=> ADP. ATP + AMP <=> 2 ADP (R00127, EC 2.7.4.3). Catalysed by adenylate kinase: adk (RI845_12865).
(4) ADP <=> ATP. ATP + NDP <=> ADP + Nucleoside triphosphate (R00331, EC 2.7.4.6). Catalysed by nucleoside-diphosphate kinase: ndk.

CMP-KDO biosynthesis, ribulose-5P => CMP-KDO (module M00063, complete in this genome)
(1) D-Ribulose 5-phosphate <=> D-Arabinose 5-phosphate. Reaction R01530.
(2) D-Arabinose 5-phosphate <=> 3-Deoxy-D-manno-octulosonate 8-phosphate. 3-Deoxy-D-manno-octulosonate 8-phosphate + Orthophosphate <=> Phosphoenolpyruvate + D-Arabinose 5-phosphate + H2O (R03254, EC 2.5.1.55). Catalysed by 2-dehydro-3-deoxyphosphooctonate aldolase (KDO 8-P synthase): kdsA (RI845_11865).
(3) 3-Deoxy-D-manno-octulosonate 8-phosphate <=> 3-Deoxy-D-manno-octulosonate. 3-Deoxy-D-manno-octulosonate 8-phosphate + H2O <=> 3-Deoxy-D-manno-octulosonate + Orthophosphate (R03350, EC 3.1.3.45). Catalysed by 3-deoxy-D-manno-octulosonate 8-phosphate phosphatase (KDO 8-P phosphatase): kdsC (RI845_16475).
(4) 3-Deoxy-D-manno-octulosonate <=> CMP-3-deoxy-D-manno-octulosonate. CTP + 3-Deoxy-D-manno-octulosonate <=> Diphosphate + CMP-3-deoxy-D-manno-octulosonate (R03351, EC 2.7.7.38). Catalysed by 3-deoxy-manno-octulosonate cytidylyltransferase (CMP-KDO synthetase): kdsB (RI845_12010).

Histidine degradation, histidine => N-formiminoglutamate => glutamate (module M00045, complete in this genome)
(1) L-Histidine <=> Urocanate. L-Histidine <=> Urocanate + Ammonia (R01168, EC 4.3.1.3). Catalysed by histidine ammonia-lyase: hutH (RI845_03395).
(2) Urocanate <=> 4-Imidazolone-5-propanoate. Reaction R02914.
(3) 4-Imidazolone-5-propanoate <=> N-Formimino-L-glutamate. 4-Imidazolone-5-propanoate + H2O <=> N-Formimino-L-glutamate (R02288, EC 3.5.2.7). Catalysed by imidazolonepropionase: hutI (RI845_03420).
(4) N-Formimino-L-glutamate <=> N-Formyl-L-glutamate. Reaction R02286.
(5) N-Formyl-L-glutamate <=> L-Glutamate. N-Formyl-L-glutamate + H2O <=> Formate + L-Glutamate (R00525, EC 3.5.1.68). Catalysed by N-formylglutamate deformylase: hutG (RI845_18495).

Biotin biosynthesis, pimeloyl-ACP/CoA => biotin (module M00123, complete in this genome)
(1) Pimeloyl-[acyl-carrier protein] <=> 8-Amino-7-oxononanoate. Reaction R10124.
(2) New starting compound: Pimeloyl-CoA <=> 8-Amino-7-oxononanoate. Reaction R03210.
(3) 8-Amino-7-oxononanoate <=> 7,8-Diaminononanoate. S-Adenosyl-L-methionine + 8-Amino-7-oxononanoate <=> S-Adenosyl-4-methylthio-2-oxobutanoate + 7,8-Diaminononanoate (R03231, EC 2.6.1.62). Catalysed by adenosylmethionine---8-amino-7-oxononanoate aminotransferase: bioA (RI845_09555).
(4) 7,8-Diaminononanoate <=> Dethiobiotin. ATP + 7,8-Diaminononanoate + CO2 <=> ADP + Orthophosphate + Dethiobiotin (R03182, EC 6.3.3.3). Catalysed by dethiobiotin synthetase: bioD (RI845_09535).
(5) Dethiobiotin <=> Biotin. Dethiobiotin + Sulfur donor + 2 S-Adenosyl-L-methionine + 2 e- + 2 H+ <=> Biotin + 2 L-Methionine + 2 5'-Deoxyadenosine (R01078, EC 2.8.1.6). Catalysed by biotin synthase: bioB (RI845_09550).

Assimilatory sulfate reduction, sulfate => H2S (module M00176, complete in this genome)
(1) Sulfate <=> Adenylyl sulfate. ATP + Sulfate <=> Diphosphate + Adenylyl sulfate (R00529, EC 2.7.7.4). Catalysed by sulfate adenylyltransferase subunit 1: cysN (RI845_05570); sulfate adenylyltransferase subunit 2: cysD (RI845_05565).
(2) Adenylyl sulfate <=> 3'-Phosphoadenylyl sulfate. ATP + Adenylyl sulfate <=> ADP + 3'-Phosphoadenylyl sulfate (R00509, EC 2.7.1.25). Catalysed by adenylylsulfate kinase: cysC (RI845_05580).
(3) 3'-Phosphoadenylyl sulfate <=> Sulfite. Reaction R02021.
(4) Sulfite <=> Hydrogen sulfide. Hydrogen sulfide + 3 NADP+ + 3 H2O <=> Sulfite + 3 NADPH + 3 H+ (R00858, EC 1.8.1.2). Catalysed by sulfite reductase (NADPH) hemoprotein beta-component: cysI (RI845_03585).

Denitrification, nitrate => nitrogen (module M00529, complete in this genome)
(1) Nitrate <=> Nitrite. Nitrite + Acceptor + H2O <=> Nitrate + Reduced acceptor (R00798, EC 1.7.99.-). Catalysed by nitrate reductase (cytochrome): napA (RI845_14835).
* Alternative to step 1: Nitrate <=> Nitrite. 2 Ferrocytochrome + Nitrate <=> 2 Ferricytochrome + Nitrite + H2O (R03071, EC 1.9.6.1). Catalysed by nitrate reductase (cytochrome): napA.
(2) Nitrite <=> Nitric oxide. Reaction R00783 or R00785.
(3) Nitric oxide <=> Nitrous oxide. Reaction R00294.
(4) Nitrous oxide <=> Nitrogen. Nitrogen + 2 Ferricytochrome c + H2O <=> Nitrous oxide + 2 Ferrocytochrome c + 2 H+ (R02804, EC 1.7.2.4). Catalysed by nitrous-oxide reductase: nosZ (RI845_02875).

Cysteine biosynthesis, serine => cysteine (module M00021, complete in this genome)
(1) L-Serine <=> O-Acetyl-L-serine. L-Serine + Acetyl-CoA <=> O-Acetyl-L-serine + CoA (R00586, EC 2.3.1.30). Catalysed by serine O-acetyltransferase: cysE (RI845_04770).
(2) O-Acetyl-L-serine + Hydrogen sulfide <=> L-Cysteine. O-Acetyl-L-serine + Hydrogen sulfide <=> L-Cysteine + Acetate (R00897, EC 2.5.1.47). Catalysed by cysteine synthase: RI845_01540.

Glutathione biosynthesis, glutamate => glutathione (module M00118, complete in this genome)
(1) L-Glutamate <=> gamma-L-Glutamyl-L-cysteine. ATP + L-Glutamate + L-Cysteine <=> ADP + Orthophosphate + gamma-L-Glutamyl-L-cysteine (R00894, EC 6.3.2.2). Catalysed by glutamate---cysteine ligase: gshA (RI845_13700).
(2) gamma-L-Glutamyl-L-cysteine <=> Glutathione. ATP + gamma-L-Glutamyl-L-cysteine + Glycine <=> ADP + Orthophosphate + Glutathione (R00497, EC 6.3.2.3). Catalysed by glutathione synthase: gshB (RI845_14630).

Proline biosynthesis, glutamate => proline (module M00015, complete in this genome)
(1) L-Glutamate <=> L-Glutamyl 5-phosphate. ATP + L-Glutamate <=> ADP + L-Glutamyl 5-phosphate (R00239, EC 2.7.2.11). Catalysed by glutamate 5-kinase: proB (RI845_00855).
(2) L-Glutamyl 5-phosphate <=> L-Glutamate 5-semialdehyde. Reaction R03313.
(3) L-Glutamate 5-semialdehyde <=> (S)-1-Pyrroline-5-carboxylate. L-Glutamate 5-semialdehyde <=> (S)-1-Pyrroline-5-carboxylate + H2O (R03314). Non-enzymatic.
(4) (S)-1-Pyrroline-5-carboxylate <=> L-Proline. L-Proline + NADP+ <=> (S)-1-Pyrroline-5-carboxylate + NADPH + H+ (R01251, EC 1.5.1.2). Catalysed by pyrroline-5-carboxylate reductase: proC (RI845_14685).

UDP-Glc biosynthesis, Glc => UDP-Glc (module M00549, complete in this genome)
(1) alpha-D-Glucose <=> alpha-D-Glucose 6-phosphate. Reaction R01786 or R02189.
(2) alpha-D-Glucose 6-phosphate <=> D-Glucose 1-phosphate. D-Glucose 1-phosphate <=> alpha-D-Glucose 6-phosphate (R00959, EC 5.4.2.2). Catalysed by phosphoglucomutase: pgm (RI845_08560).
(3) D-Glucose 1-phosphate <=> UDP-glucose. UTP + D-Glucose 1-phosphate <=> Diphosphate + UDP-glucose (R00289, EC 2.7.7.9). Catalysed by UTP--glucose-1-phosphate uridylyltransferase: galU (RI845_12905).

Galactose degradation, Leloir pathway, galactose => alpha-D-glucose-1P (module M00632, complete in this genome)
(1) D-Galactose <=> alpha-D-Galactose. Reaction R10619.
(2) alpha-D-Galactose <=> alpha-D-Galactose 1-phosphate. ATP + alpha-D-Galactose <=> ADP + alpha-D-Galactose 1-phosphate (R01092, EC 2.7.1.6). Catalysed by galactokinase: galK (RI845_03300).
(3) alpha-D-Galactose 1-phosphate + UDP-glucose <=> UDP-alpha-D-galactose + D-Glucose 1-phosphate. Reaction R00955.
(4) UDP-alpha-D-galactose <=> UDP-glucose. UDP-glucose <=> UDP-alpha-D-galactose (R00291, EC 5.1.3.2). Catalysed by UDP-glucose 4-epimerase: galE (RI845_03290), galE (RI845_05270).

Phosphatidylethanolamine (PE) biosynthesis, PA => PS => PE (module M00093, complete in this genome)
(1) Phosphatidate <=> CDP-diacylglycerol. Reaction R01799.
(2) CDP-diacylglycerol <=> Phosphatidylserine. CDP-diacylglycerol + L-Serine <=> CMP + Phosphatidylserine (R01800, EC 2.7.8.8). Catalysed by CDP-diacylglycerol---serine O-phosphatidyltransferase: pssA (RI845_17210).
(3) Phosphatidylserine <=> Phosphatidylethanolamine. Phosphatidylserine <=> Phosphatidylethanolamine + CO2 (R02055, EC 4.1.1.65). Catalysed by phosphatidylserine decarboxylase: asd (RI845_18025).

Glycogen degradation, glycogen => glucose-6P (module M00855, complete in this genome)
(1) Starch <=> D-Glucose 1-phosphate. Starch + Orthophosphate <=> Amylose + D-Glucose 1-phosphate (R02111, EC 2.4.1.1). Catalysed by 4-alpha-glucanotransferase: malQ (RI845_00710).
(2) D-Glucose 1-phosphate <=> D-Glucose 6-phosphate (R08639, EC 5.4.2.2). Catalysed by phosphoglucomutase: pgm.

Proline degradation, proline => glutamate (module M00970, complete in this genome)
(1) L-Proline <=> (S)-1-Pyrroline-5-carboxylate. L-Proline + Quinone <=> (S)-1-Pyrroline-5-carboxylate + Hydroquinone (R01253, EC 1.5.5.2). Catalysed by RHH-type transcriptional regulator, proline utilization regulon repressor / proline dehydrogenase / delta 1-pyrroline-5-carboxylate dehydrogenase: putA (RI845_15905).
(2) (S)-1-Pyrroline-5-carboxylate <=> L-Glutamate 5-semialdehyde. L-Glutamate 5-semialdehyde <=> (S)-1-Pyrroline-5-carboxylate + H2O (R03314). Non-enzymatic.
(3) L-Glutamate 5-semialdehyde <=> L-Glutamate. L-Glutamate 5-semialdehyde + NADP+ + H2O <=> L-Glutamate + NADPH + H+ (R13148, EC 1.2.1.88). Catalysed by RHH-type transcriptional regulator, proline utilization regulon repressor / proline dehydrogenase / delta 1-pyrroline-5-carboxylate dehydrogenase: putA.

Tetrahydrofolate biosynthesis, GTP => THF (module M00126, partly present)
(1) GTP <=> Formamidopyrimidine nucleoside triphosphate. GTP + H2O <=> Formamidopyrimidine nucleoside triphosphate (R00428, EC 3.5.4.16). Catalysed by GTP cyclohydrolase IA: folE (RI845_04290); GTP cyclohydrolase IB: folE2 (RI845_03820).
(2) Formamidopyrimidine nucleoside triphosphate <=> 2,5-Diaminopyrimidine nucleoside triphosphate. Formamidopyrimidine nucleoside triphosphate + H2O <=> 2,5-Diaminopyrimidine nucleoside triphosphate + Formate (R05046, EC 3.5.4.16). Catalysed by GTP cyclohydrolase IA: folE; GTP cyclohydrolase IB: folE2.
(3) 2,5-Diaminopyrimidine nucleoside triphosphate <=> 2,5-Diamino-6-(5'-triphosphoryl-3',4'-trihydroxy-2'-oxopentyl)-amino-4-oxopyrimidine (R05048, EC 3.5.4.16). Catalysed by GTP cyclohydrolase IA: folE; GTP cyclohydrolase IB: folE2.
(4) 2,5-Diamino-6-(5'-triphosphoryl-3',4'-trihydroxy-2'-oxopentyl)-amino-4-oxopyrimidine <=> 7,8-Dihydroneopterin 3'-triphosphate. 7,8-Dihydroneopterin 3'-triphosphate + H2O <=> 2,5-Diamino-6-(5'-triphosphoryl-3',4'-trihydroxy-2'-oxopentyl)-amino-4-oxopyrimidine (R04639, EC 3.5.4.16). Catalysed by GTP cyclohydrolase IA: folE; GTP cyclohydrolase IB: folE2.
(5) 7,8-Dihydroneopterin 3'-triphosphate <=> Dihydroneopterin phosphate. Reaction R04638.
(6) Dihydroneopterin phosphate <=> 7,8-Dihydroneopterin. Reaction R04621.
(7) 7,8-Dihydroneopterin <=> 6-(Hydroxymethyl)-7,8-dihydropterin. 7,8-Dihydroneopterin <=> Glycolaldehyde + 6-(Hydroxymethyl)-7,8-dihydropterin (R03504, EC 4.1.2.25). Catalysed by 7,8-dihydroneopterin aldolase/epimerase/oxygenase: folB (RI845_15545).
(8) 6-(Hydroxymethyl)-7,8-dihydropterin <=> 6-Hydroxymethyl-7,8-dihydropterin diphosphate. ATP + 6-(Hydroxymethyl)-7,8-dihydropterin <=> AMP + 6-Hydroxymethyl-7,8-dihydropterin diphosphate (R03503, EC 2.7.6.3). Catalysed by 2-amino-4-hydroxy-6-hydroxymethyldihydropteridine diphosphokinase: folK (RI845_15540), folK (RI845_17145).
(9) From the product of step 7: 6-(Hydroxymethyl)-7,8-dihydropterin <=> Dihydropteroate. 6-(Hydroxymethyl)-7,8-dihydropterin + 4-Aminobenzoate <=> Dihydropteroate + H2O (R03066, EC 2.5.1.15). Catalysed by dihydropteroate synthase: folP (RI845_07320).
(10) From the product of step 8: 6-Hydroxymethyl-7,8-dihydropterin diphosphate <=> Dihydropteroate. 6-Hydroxymethyl-7,8-dihydropterin diphosphate + 4-Aminobenzoate <=> Diphosphate + Dihydropteroate (R03067, EC 2.5.1.15). Catalysed by dihydropteroate synthase: folP.
